One subsystem of Path2Models BMID000000141469, a genome-scale metabolic model of Streptococcus mutans serotype c (strain ATCC 700610 / UA159): 11 reactions and 9 genes.
The model assigns no subsystems; reactions are grouped by the KEGG pathway of their KEGG reaction, so a group may be only a fragment of its pathway. Arrows are two-way because the pipeline did not curate directions.

- H2O + R-S-Cysteinylglycine <=> S-alkyl-L-cysteine + glycine in the intracellular. R04951 (EC 3.4.11.1, 3.4.11.2, 3.4.11.23, 3.4.13.-), encoded by SMU_1132.
- H2O + L-cysteinylglycine <=> glycine + L-cysteine zwitterion in the intracellular. L-cysteinylglycine dipeptidase (EC 3.4.11.1, 3.4.11.2, 3.4.11.23, 3.4.13.-, 3.4.13.18, 3.4.13.3), encoded by SMU_1132 or MetaCyc_GC7Z_1234_MONOMER.
- H(+) + L-gamma-glutamyl-L-cysteinate(1-) + ADP + phosphate <=> ATP + L-cysteine zwitterion + L-glutamate in the intracellular. L-glutamate:L-cysteine gamma-ligase (ADP-forming) (EC 6.3.2.2), encoded by SMU_267c or MetaCyc_GC7Z_281_MONOMER.
- 2 H2O + ATP + 5-oxo-L-prolinate <=> H(+) + ADP + L-glutamate + phosphate in the intracellular. 5-oxo-L-proline amidohydrolase (ATP-hydrolysing) (EC 3.5.2.9), no gene assigned.
- H(+) + glutathione + ADP + phosphate <=> glycine + ATP + L-gamma-glutamyl-L-cysteinate(1-) in the intracellular. gamma-L-glutamyl-L-cysteine:glycine ligase (ADP-forming) (EC 6.3.2.3), encoded by MetaCyc_GC7Z_281_MONOMER.
- CO(2) + 2-oxoglutarate + NADPH <=> NADP(+) + isocitrate(3-) in the intracellular. Isocitrate:NADP+ oxidoreductase (decarboxylating) (EC 1.1.1.42), encoded by SMU_672.
- H(+) + glutathione disulfide(2-) + NADPH <=> NADP(+) + 2 glutathione in the intracellular. glutathione:NADP+ oxidoreductase (EC 1.6.4.2, 1.8.1.7), encoded by SMU_140 or SMU_838 or MetaCyc_GC7Z_149_MONOMER or MetaCyc_GC7Z_804_MONOMER.
- H(+) + an L-amino acid + glutathione <=> 5-L-glutamyl amino acid + L-cysteinylglycine in the intracellular. glutathione:L-amino-acid 5-glutamyltransferase (EC 2.3.2.2), no gene assigned.
- H(+) + an L-amino acid + 5-oxo-L-prolinate <=> 5-L-glutamyl amino acid in the intracellular. (5-L-Glutamyl)-L-amino-acid 5-glutamyltransferase (cyclizing) (EC 2.3.2.4), no gene assigned.
- H(+) + 6-O-phosphono-D-glucono-1,5-lactone + NADPH <=> NADP(+) + beta-D-glucose 6-phosphate(2-) in the intracellular. D-glucose-6-phosphate:NADP+ 1-oxidoreductase (EC 1.1.1.49), no gene assigned.
- CO(2) + D-ribulose 5-phosphate(2-) + NADPH <=> 6-phosphonatooxy-D-gluconate + NADP(+) in the intracellular. 6-phospho-D-gluconate:NADP+ 2-oxidoreductase (decarboxylating) (EC 1.1.1.-, 1.1.1.44), no gene assigned.

Subsystem: Glutathione metabolism